Cardiolipin Biosynthesis CL(18:2(9Z,12Z)/16:1(9Z)/16:0/18:2(9Z,12Z)) (SMP0656936)

Organism: Rattus norvegicus
Category: Metabolite Pathway / Metabolic
Propagated by homology from SMP0217035

Description
Cardiolipin (CL) is an important component of the inner mitochondrial membrane where it constitutes about 20% of the total lipid composition. It is essential for the optimal function of numerous enzymes that are involved in mitochondrial energy metabolism (Wikipedia). Cardiolipin biosynthesis occurs mainly in the mitochondria, but there also exists an alternative synthesis route for CDP-diacylglycerol that takes place in the endoplasmic reticulum. This second route may supplement this pathway. All membrane-localized enzymes are coloured dark green in the image. First, dihydroxyacetone phosphate (or glycerone phosphate) from glycolysis is used by the cytosolic enzyme glycerol-3-phosphate dehydrogenase [NAD(+)] to synthesize sn-glycerol 3-phosphate. Second, the mitochondrial outer membrane enzyme glycerol-3-phosphate acyltransferase esterifies an acyl-group to the sn-1 position of sn-glycerol 3-phosphate to form 1-acyl-sn-glycerol 3-phosphate (lysophosphatidic acid or LPA). Third, the enzyme 1-acyl-sn-glycerol-3-phosphate acyltransferase converts LPA into phosphatidic acid (PA or 1,2-diacyl-sn-glycerol 3-phosphate) by esterifying an acyl-group to the sn-2 position of the glycerol backbone. PA is then transferred to the inner mitochondrial membrane to continue cardiolipin synthesis. Fourth, magnesium-dependent phosphatidate cytidylyltransferase catalyzes the conversion of PA into CDP-diacylglycerol. Fifth, CDP-diacylglycerol--glycerol-3-phosphate 3-phosphatidyltransferase synthesizes phosphatidylglycerophosphate (PGP). Sixth, phosphatidylglycerophosphatase and protein-tyrosine phosphatase dephosphorylates PGP to form phosphatidylglycerol (PG). Last, cardiolipin synthase catalyzes the synthesis of cardiolipin by transferring a phosphatidyl group from a second CDP-diacylglycerol to PG. It requires a divalent metal cation cofactor.

References
PMID 15057822, PMID 22673903, PMID 15489334, PMID 15632090